One subsystem of AGORA2 Salmonella enterica subsp enterica serovar Agona str 66 F 99, a genome-scale metabolic model of Salmonella enterica subsp enterica serovar Agona str 66 F 99, version 2.01: 16 reactions and 21 genes.

1. ATP:2-deoxy-5-hydroxymethylcytidine-5-diphosphate phosphotransferase
   2-Deoxy-5-hydroxymethylcytidine-5-diphosphate + ATP <-> 2-Deoxy-5-hydroxymethylcytidine-5-triphosphate + ADP  (cytosol)
   Genes: WP_000963846.1

2. Cytosine Deaminase, EC 3.5.4.1
   cytosine + H2O + H+ -> Ammonium + uracil  (cytosol)
   Genes: WP_001180680.1 or SA66_RS03530

3. Pyrimidine-Nucleoside Phosphorylase (Uracil), EC 2.4.2.2, 2.4.2.3
   phosphate + Uridine <-> alpha-D-Ribose 1-phosphate + uracil  (cytosol)
   Genes: SA66_RS22120 or WP_001182428.1 or WP_000045169.1

4. dCTP aminohydrolase (dUMP-forming)
   dCTP + 2 H2O -> dUMP + Ammonium + Diphosphate  (cytosol)
   Genes: SA66_RS13440 or WP_000553527.1

5. 5-Nucleotidase (dUMP), EC 3.1.3.5, 3.1.3.89
   dUMP + H2O -> Deoxyuridine + phosphate  (cytosol)
   Genes: (SA66_RS14085 or SA66_RS16950 or SA66_RS09825) or SA66_RS00580

6. Dihydropyrimidinase (5, 6-Dihydrouracil), EC 3.5.2.2
   5,6-dihydrouracil + H2O -> N-carbamoyl-beta-alaninate + H+  (cytosol)
   Genes: SA66_RS21255

7. Dihydropyrimidinase (Dihydrothymine), EC 3.5.2.2
   5,6-dihydrothymine + H2O -> 3-Ureidoisobutyrate + H+  (cytosol)
   Genes: SA66_RS21255

8. DUTP Diphosphatase, EC 3.6.1.-, 3.6.1.23, 3.6.1.9
   dUTP + H2O -> dUMP + H+ + Diphosphate  (cytosol)
   Genes: (SA66_RS18575 or WP_000976078.1) or (SA66_RS15130 or WP_001747665.1 or WP_001281933.1)

9. 5-Methylcytosine aminohydrolase, EC 3.5.4.1
   5-Methylcytosine + H2O + H+ -> Ammonium + Thymine  (cytosol)
   Genes: WP_001180680.1 or SA66_RS03530

10. Thymidine Phosphorylase, EC 2.4.2.2, 2.4.2.4
   phosphate + Thymidine <-> 2-Deoxy-D-ribose 1-phosphate + Thymine  (cytosol)
   Genes: SA66_RS16620 or WP_000477840.1

11. 5-Nucleotidase (UMP), EC 3.1.3.5
   H2O + UMP -> phosphate + Uridine  (cytosol)
   Genes: SA66_RS16950 or SA66_RS14085 or SA66_RS09825

12. 5-Nucleotidase (dCMP), EC 3.1.3.5, 3.1.3.89
   dCMP + H2O -> Deoxycytidine + phosphate  (cytosol)
   Genes: SA66_RS09825 or SA66_RS14085 or SA66_RS16950

13. Deoxycytidine Deaminase, EC 3.5.4.5
   Deoxycytidine + H2O + H+ -> Deoxyuridine + Ammonium  (cytosol)
   Genes: (WP_000553527.1 or SA66_RS13440) or SA66_RS09590

14. 5-Nucleotidase (CMP), EC 3.1.3.5, 3.1.3.91
   CMP + H2O -> Cytidine + phosphate  (cytosol)
   Genes: SA66_RS09825 or SA66_RS14085 or SA66_RS16950

15. Cytidine Deaminase, EC 3.5.4.5
   Cytidine + H2O + H+ -> Ammonium + Uridine  (cytosol)
   Genes: (WP_000553527.1 or SA66_RS13440) or SA66_RS09590

16. 5-Nucleotidase (dTMP), EC 3.1.3.35, 3.1.3.5, 3.1.3.89
   dTMP + H2O -> phosphate + Thymidine  (cytosol)
   Genes: SA66_RS09825 or SA66_RS16950 or SA66_RS14085

Genes: WP_000963846.1, WP_001180680.1, SA66_RS03530, WP_000553527.1, SA66_RS13440, SA66_RS09590, SA66_RS21255, SA66_RS18575, WP_000976078.1, SA66_RS15130, WP_001747665.1, WP_001281933.1, SA66_RS14085, SA66_RS16950, SA66_RS09825, SA66_RS00580, SA66_RS22120, WP_001182428.1, WP_000045169.1, SA66_RS16620, WP_000477840.1

Subsystem: Pyrimidine catabolism